UDP-N-acetylmuramoyl-pentapeptide biosynthesis III (meso-diaminopimelate containing) in Klebsiella oxytoca
Subsystem of Klebsiella_oxytoca_Metacyc (JunGeng/Microbiota-D3), a genome-scale metabolic model of Klebsiella oxytoca. It holds 6 reactions and 7 genes.

1. D-alanine-D-alanine ligase;D-alaninemdashD-alanine ligase;D-alanine--D-alanine ligase;D-alanine:D-alanine ligase, EC 6.3.2.4
   ATP + 2 D-alanine -> ADP + D-alanyl-D-alanine + H+ + phosphate  (system)
   Genes: WP_032694176.1 or WP_047724487.1

2. D-alanyl-D-alanine-adding enzyme;UDP-N-acetylmuramoyl-tripeptide--D-alanyl-D-alanine ligase, EC 6.3.2.10
   ATP + D-alanyl-D-alanine + UDP-N-acetyl-alpha-D-muramoyl-L-alanyl-gamma-D-glutamyl-meso-2,6-diaminopimelate -> ADP + UDP-N-acetyl-alpha-D-muramoyl-L-alanyl-gamma-D-glutamyl-meso-2,6-diaminopimeloyl-D-alanyl-D-alanine + H+ + phosphate  (system)
   Genes: WP_014837403.1

3. UDP-N-acetylglucosamine 1-carboxyvinyltransferase;UDP-N-acetylglucosamine enolpyruvyl transferase, EC 2.5.1.7
   phosphoenolpyruvate + UDP-N-acetyl-alpha-D-glucosamine -> phosphate + UDP-N-acetyl-alpha-D-glucosamine-enolpyruvate  (system)
   Genes: WP_004854569.1

4. UDP-N-acetylenolpyruvylglucosamine reductase;UDP-N-acetylenolpyruvoylglucosamine reductase, EC 1.3.1.98
   NADPH + H+ + UDP-N-acetyl-alpha-D-glucosamine-enolpyruvate -> NADP+ + UDP-N-acetyl-alpha-D-muramate  (system)
   Genes: WP_032750009.1

5. UDP-N-acetylmuramatemdashL-alanine ligase;UDP-N-acetylmuramate--L-alanine ligase;UDP-N-acetylmuramoyl--L-alanine ligase, EC 6.3.2.8
   ATP + L-alanine + UDP-N-acetyl-alpha-D-muramate -> ADP + UDP-N-acetyl-alpha-D-muramoyl-L-alanine + H+ + phosphate  (system)
   Genes: WP_014227921.1

6. UDP-N-acetylmuramoyl-L-alanyl-D-glutamatemdash2,6-diaminopimelate ligase;UDP-N-acetylmuramoyl-L-alanyl-D-glutamate--2,6-diaminopimelate ligase, EC 6.3.2.13
   ATP + meso-diaminopimelate + UDP-N-acetyl-alpha-D-muramoyl-L-alanyl-D-glutamate -> ADP + H+ + phosphate + UDP-N-acetyl-alpha-D-muramoyl-L-alanyl-gamma-D-glutamyl-meso-2,6-diaminopimelate  (system)
   Genes: WP_071846144.1

Genes: WP_032694176.1, WP_047724487.1, WP_032750009.1, WP_004854569.1, WP_071846144.1, WP_014837403.1, WP_014227921.1